ecModel (SysBioChalmers/EnzymeConstrained_humanModels): Exchange/demand reactions (part 2 of 8)
Organism: Homo sapiens
1879 reactions and 6 genes.

reaction | equation | compartment | EC | gene rule | PMID
EX_7dhchol[e]_REV: EX_7dhchol(e) (reversible) | 7-Dehydrocholic acid; 7-Oxodeoxycholic acid; 7oxo-3alpha,12alpha-Dihydroxy-5beta-cholan-24-oic acid [boundary] => 7-Dehydrocholic acid; 7-Oxodeoxycholic acid; 7oxo-3alpha,12alpha-Dihydroxy-5beta-cholan-24-oic acid [extracellular] | several | - | - | -
EX_7dhchol[e]: EX_7dhchol(e) | 7-Dehydrocholic acid; 7-Oxodeoxycholic acid; 7oxo-3alpha,12alpha-Dihydroxy-5beta-cholan-24-oic acid [extracellular] => 7-Dehydrocholic acid; 7-Oxodeoxycholic acid; 7oxo-3alpha,12alpha-Dihydroxy-5beta-cholan-24-oic acid [boundary] | several | - | - | -
DM_ca24g[c]: DM_ca24g(c) | Cholic acid-24glucuronide, CA-24G [cytosol] => Cholic acid-24glucuronide, CA-24G [boundary] | several | - | - | - Closed in the default model.
EX_ca24g[e]_REV: EX_ca24g(e) (reversible) | Cholic acid-24glucuronide, CA-24G [boundary] => Cholic acid-24glucuronide, CA-24G [extracellular] | several | - | - | -
EX_ca24g[e]: EX_ca24g(e) | Cholic acid-24glucuronide, CA-24G [extracellular] => Cholic acid-24glucuronide, CA-24G [boundary] | several | - | - | -
DM_ca3s[c]: DM_ca3s(c) | Cholic acid 3-sulfate [cytosol] => Cholic acid 3-sulfate [boundary] | several | - | - | - Closed in the default model.
EX_ca3s[e]_REV: EX_ca3s(e) (reversible) | Cholic acid 3-sulfate [boundary] => Cholic acid 3-sulfate [extracellular] | several | - | - | -
EX_ca3s[e]: EX_ca3s(e) | Cholic acid 3-sulfate [extracellular] => Cholic acid 3-sulfate [boundary] | several | - | - | -
DM_cdca24g[c]: DM_cdca24g(c) | Chenodeoxycholic acid-24glucuronide, CDCA-24G [cytosol] => Chenodeoxycholic acid-24glucuronide, CDCA-24G [boundary] | several | - | - | - Closed in the default model.
EX_cdca24g[e]_REV: EX_cdca24g(e) (reversible) | Chenodeoxycholic acid-24glucuronide, CDCA-24G [boundary] => Chenodeoxycholic acid-24glucuronide, CDCA-24G [extracellular] | several | - | - | -
EX_cdca24g[e]: EX_cdca24g(e) | Chenodeoxycholic acid-24glucuronide, CDCA-24G [extracellular] => Chenodeoxycholic acid-24glucuronide, CDCA-24G [boundary] | several | - | - | -
DM_cdca3g[c]: DM_cdca3g(c) | Chenodeoxycholic acid-3glucuronide, CDCA-3G [cytosol] => Chenodeoxycholic acid-3glucuronide, CDCA-3G [boundary] | several | - | - | - Closed in the default model.
EX_cdca3g[e]_REV: EX_cdca3g(e) (reversible) | Chenodeoxycholic acid-3glucuronide, CDCA-3G [boundary] => Chenodeoxycholic acid-3glucuronide, CDCA-3G [extracellular] | several | - | - | -
EX_cdca3g[e]: EX_cdca3g(e) | Chenodeoxycholic acid-3glucuronide, CDCA-3G [extracellular] => Chenodeoxycholic acid-3glucuronide, CDCA-3G [boundary] | several | - | - | -
DM_coprost[c]: DM_coprost(c) | Coprostanol [cytosol] => Coprostanol [boundary] | several | - | - | - Closed in the default model.
EX_coprost[e]_REV: EX_coprost(e) (reversible) | Coprostanol [boundary] => Coprostanol [extracellular] | several | - | - | -
EX_coprost[e]: EX_coprost(e) | Coprostanol [extracellular] => Coprostanol [boundary] | several | - | - | -
DM_dca24g[c]: DM_dca24g(c) | Deoxycholic acid-24glucuronide, CDA-24G [cytosol] => Deoxycholic acid-24glucuronide, CDA-24G [boundary] | several | - | - | - Closed in the default model.
EX_dca24g[e]_REV: EX_dca24g(e) (reversible) | Deoxycholic acid-24glucuronide, CDA-24G [boundary] => Deoxycholic acid-24glucuronide, CDA-24G [extracellular] | several | - | - | -
EX_dca24g[e]: EX_dca24g(e) | Deoxycholic acid-24glucuronide, CDA-24G [extracellular] => Deoxycholic acid-24glucuronide, CDA-24G [boundary] | several | - | - | -
DM_dca3g[c]: DM_dca3g(c) | Deoxycholic acid-3glucuronide, CDA-3G [cytosol] => Deoxycholic acid-3glucuronide, CDA-3G [boundary] | several | - | - | - Closed in the default model.
EX_dca3g[e]_REV: EX_dca3g(e) (reversible) | Deoxycholic acid-3glucuronide, CDA-3G [boundary] => Deoxycholic acid-3glucuronide, CDA-3G [extracellular] | several | - | - | -
EX_dca3g[e]: EX_dca3g(e) | Deoxycholic acid-3glucuronide, CDA-3G [extracellular] => Deoxycholic acid-3glucuronide, CDA-3G [boundary] | several | - | - | -
DM_dca3s[c]: DM_dca3s(c) | Deoxycholic acid 3-sulfate [cytosol] => Deoxycholic acid 3-sulfate [boundary] | several | - | - | - Closed in the default model.
EX_dca3s[e]_REV: EX_dca3s(e) (reversible) | Deoxycholic acid 3-sulfate [boundary] => Deoxycholic acid 3-sulfate [extracellular] | several | - | - | -
EX_dca3s[e]: EX_dca3s(e) | Deoxycholic acid 3-sulfate [extracellular] => Deoxycholic acid 3-sulfate [boundary] | several | - | - | -
DM_gca3s[c]: DM_gca3s(c) | Glycocholic acid 3-sulfate [cytosol] => Glycocholic acid 3-sulfate [boundary] | several | - | - | - Closed in the default model.
EX_gca3s[e]_REV: EX_gca3s(e) (reversible) | Glycocholic acid 3-sulfate [boundary] => Glycocholic acid 3-sulfate [extracellular] | several | - | - | -
EX_gca3s[e]: EX_gca3s(e) | Glycocholic acid 3-sulfate [extracellular] => Glycocholic acid 3-sulfate [boundary] | several | - | - | -
DM_gcdca3s[c]: DM_gcdca3s(c) | Glycochenodeoxycholic acid 3-sulfate [cytosol] => Glycochenodeoxycholic acid 3-sulfate [boundary] | several | - | - | - Closed in the default model.
EX_gcdca3s[e]_REV: EX_gcdca3s(e) (reversible) | Glycochenodeoxycholic acid 3-sulfate [boundary] => Glycochenodeoxycholic acid 3-sulfate [extracellular] | several | - | - | -
EX_gcdca3s[e]: EX_gcdca3s(e) | Glycochenodeoxycholic acid 3-sulfate [extracellular] => Glycochenodeoxycholic acid 3-sulfate [boundary] | several | - | - | -
DM_gdca3s[c]: DM_gdca3s(c) | Glycodeoxycholic acid 3-sulfate [cytosol] => Glycodeoxycholic acid 3-sulfate [boundary] | several | - | - | - Closed in the default model.
EX_gdca3s[e]_REV: EX_gdca3s(e) (reversible) | Glycodeoxycholic acid 3-sulfate [boundary] => Glycodeoxycholic acid 3-sulfate [extracellular] | several | - | - | -
EX_gdca3s[e]: EX_gdca3s(e) | Glycodeoxycholic acid 3-sulfate [extracellular] => Glycodeoxycholic acid 3-sulfate [boundary] | several | - | - | -
DM_gudca3s[c]: DM_gudca3s(c) | Glycoursodeoxycholic acid 3-sulfate [cytosol] => Glycoursodeoxycholic acid 3-sulfate [boundary] | several | - | - | - Closed in the default model.
EX_gudca3s[e]_REV: EX_gudca3s(e) (reversible) | Glycoursodeoxycholic acid 3-sulfate [boundary] => Glycoursodeoxycholic acid 3-sulfate [extracellular] | several | - | - | -
EX_gudca3s[e]: EX_gudca3s(e) | Glycoursodeoxycholic acid 3-sulfate [extracellular] => Glycoursodeoxycholic acid 3-sulfate [boundary] | several | - | - | -
DM_hca24g[c]: DM_hca24g(c) | Hyocholic acid-24glucuronide, HCA-24G [cytosol] => Hyocholic acid-24glucuronide, HCA-24G [boundary] | several | - | - | - Closed in the default model.
EX_hca24g[e]_REV: EX_hca24g(e) (reversible) | Hyocholic acid-24glucuronide, HCA-24G [boundary] => Hyocholic acid-24glucuronide, HCA-24G [extracellular] | several | - | - | -
EX_hca24g[e]: EX_hca24g(e) | Hyocholic acid-24glucuronide, HCA-24G [extracellular] => Hyocholic acid-24glucuronide, HCA-24G [boundary] | several | - | - | -
DM_hca6g[c]: DM_hca6g(c) | Hyocholic acid-6glucuronide, HCA-6G [cytosol] => Hyocholic acid-6glucuronide, HCA-6G [boundary] | several | - | - | - Closed in the default model.
EX_hca6g[e]_REV: EX_hca6g(e) (reversible) | Hyocholic acid-6glucuronide, HCA-6G [boundary] => Hyocholic acid-6glucuronide, HCA-6G [extracellular] | several | - | - | -
EX_hca6g[e]: EX_hca6g(e) | Hyocholic acid-6glucuronide, HCA-6G [extracellular] => Hyocholic acid-6glucuronide, HCA-6G [boundary] | several | - | - | -
DM_hdca24g[c]: DM_hdca24g(c) | Hyodeoxycholic acid-24glucuronide, HDCA-24G [cytosol] => Hyodeoxycholic acid-24glucuronide, HDCA-24G [boundary] | several | - | - | - Closed in the default model.
EX_hdca24g[e]_REV: EX_hdca24g(e) (reversible) | Hyodeoxycholic acid-24glucuronide, HDCA-24G [boundary] => Hyodeoxycholic acid-24glucuronide, HDCA-24G [extracellular] | several | - | - | -
EX_hdca24g[e]: EX_hdca24g(e) | Hyodeoxycholic acid-24glucuronide, HDCA-24G [extracellular] => Hyodeoxycholic acid-24glucuronide, HDCA-24G [boundary] | several | - | - | -
DM_hdca6g[c]: DM_hdca6g(c) | Hyodeoxycholic acid-6glucuronide, HDCA-6G [cytosol] => Hyodeoxycholic acid-6glucuronide, HDCA-6G [boundary] | several | - | - | - Closed in the default model.
EX_hdca6g[e]_REV: EX_hdca6g(e) (reversible) | Hyodeoxycholic acid-6glucuronide, HDCA-6G [boundary] => Hyodeoxycholic acid-6glucuronide, HDCA-6G [extracellular] | several | - | - | -
EX_hdca6g[e]: EX_hdca6g(e) | Hyodeoxycholic acid-6glucuronide, HDCA-6G [extracellular] => Hyodeoxycholic acid-6glucuronide, HDCA-6G [boundary] | several | - | - | -
DM_hyochol[c]: DM_hyochol(c) | Hyocholic acid; gamma-Muricholate [cytosol] => Hyocholic acid; gamma-Muricholate [boundary] | several | - | - | - Closed in the default model.
EX_hyochol[e]_REV: EX_hyochol(e) (reversible) | Hyocholic acid; gamma-Muricholate [boundary] => Hyocholic acid; gamma-Muricholate [extracellular] | several | - | - | -
EX_hyochol[e]: EX_hyochol(e) | Hyocholic acid; gamma-Muricholate [extracellular] => Hyocholic acid; gamma-Muricholate [boundary] | several | - | - | -
DM_icdchol[c]: DM_icdchol(c) | Isochenodeoxycholic acid; 3beta,7alpha-Dihydroxy-5beta-cholanic acid [cytosol] => Isochenodeoxycholic acid; 3beta,7alpha-Dihydroxy-5beta-cholanic acid [boundary] | several | - | - | - Closed in the default model.
EX_icdchol[e]_REV: EX_icdchol(e) (reversible) | Isochenodeoxycholic acid; 3beta,7alpha-Dihydroxy-5beta-cholanic acid [boundary] => Isochenodeoxycholic acid; 3beta,7alpha-Dihydroxy-5beta-cholanic acid [extracellular] | several | - | - | -
EX_icdchol[e]: EX_icdchol(e) | Isochenodeoxycholic acid; 3beta,7alpha-Dihydroxy-5beta-cholanic acid [extracellular] => Isochenodeoxycholic acid; 3beta,7alpha-Dihydroxy-5beta-cholanic acid [boundary] | several | - | - | -
DM_isochol[c]: DM_isochol(c) | Isochenodeoxycholic acid; 3beta,7alpha,12alpha-Trihydroxy-5beta-cholanic acid [cytosol] => Isochenodeoxycholic acid; 3beta,7alpha,12alpha-Trihydroxy-5beta-cholanic acid [boundary] | several | - | - | - Closed in the default model.
EX_isochol[e]_REV: EX_isochol(e) (reversible) | Isochenodeoxycholic acid; 3beta,7alpha,12alpha-Trihydroxy-5beta-cholanic acid [boundary] => Isochenodeoxycholic acid; 3beta,7alpha,12alpha-Trihydroxy-5beta-cholanic acid [extracellular] | several | - | - | -
EX_isochol[e]: EX_isochol(e) | Isochenodeoxycholic acid; 3beta,7alpha,12alpha-Trihydroxy-5beta-cholanic acid [extracellular] => Isochenodeoxycholic acid; 3beta,7alpha,12alpha-Trihydroxy-5beta-cholanic acid [boundary] | several | - | - | -
DM_lca24g[c]: DM_lca24g(c) | Lithocholic acid-24glucuronide, CDCA-24G [cytosol] => Lithocholic acid-24glucuronide, CDCA-24G [boundary] | several | - | - | - Closed in the default model.
EX_lca24g[e]_REV: EX_lca24g(e) (reversible) | Lithocholic acid-24glucuronide, CDCA-24G [boundary] => Lithocholic acid-24glucuronide, CDCA-24G [extracellular] | several | - | - | -
EX_lca24g[e]: EX_lca24g(e) | Lithocholic acid-24glucuronide, CDCA-24G [extracellular] => Lithocholic acid-24glucuronide, CDCA-24G [boundary] | several | - | - | -
DM_lca3g[c]: DM_lca3g(c) | Lithocholic acid-3glucuronide, CDCA-3G [cytosol] => Lithocholic acid-3glucuronide, CDCA-3G [boundary] | several | - | - | - Closed in the default model.
EX_lca3g[e]_REV: EX_lca3g(e) (reversible) | Lithocholic acid-3glucuronide, CDCA-3G [boundary] => Lithocholic acid-3glucuronide, CDCA-3G [extracellular] | several | - | - | -
EX_lca3g[e]: EX_lca3g(e) | Lithocholic acid-3glucuronide, CDCA-3G [extracellular] => Lithocholic acid-3glucuronide, CDCA-3G [boundary] | several | - | - | -
DM_lca3s[c]: DM_lca3s(c) | Lithocholic acid 3-sulfate [cytosol] => Lithocholic acid 3-sulfate [boundary] | several | - | - | - Closed in the default model.
EX_lca3s[e]_REV: EX_lca3s(e) (reversible) | Lithocholic acid 3-sulfate [boundary] => Lithocholic acid 3-sulfate [extracellular] | several | - | - | -
EX_lca3s[e]: EX_lca3s(e) | Lithocholic acid 3-sulfate [extracellular] => Lithocholic acid 3-sulfate [boundary] | several | - | - | -
DM_tca3s[c]: DM_tca3s(c) | Taurocholic acid 3-sulfate [cytosol] => Taurocholic acid 3-sulfate [boundary] | several | - | - | - Closed in the default model.
EX_tca3s[e]_REV: EX_tca3s(e) (reversible) | Taurocholic acid 3-sulfate [boundary] => Taurocholic acid 3-sulfate [extracellular] | several | - | - | -
EX_tca3s[e]: EX_tca3s(e) | Taurocholic acid 3-sulfate [extracellular] => Taurocholic acid 3-sulfate [boundary] | several | - | - | -
DM_tcdca3s[c]: DM_tcdca3s(c) | Taurochenodeoxycholic acid 3-sulfate [cytosol] => Taurochenodeoxycholic acid 3-sulfate [boundary] | several | - | - | - Closed in the default model.
EX_tcdca3s[e]_REV: EX_tcdca3s(e) (reversible) | Taurochenodeoxycholic acid 3-sulfate [boundary] => Taurochenodeoxycholic acid 3-sulfate [extracellular] | several | - | - | -
EX_tcdca3s[e]: EX_tcdca3s(e) | Taurochenodeoxycholic acid 3-sulfate [extracellular] => Taurochenodeoxycholic acid 3-sulfate [boundary] | several | - | - | -
DM_tdca3s[c]: DM_tdca3s(c) | Taurodeoxycholic acid 3-sulfate [cytosol] => Taurodeoxycholic acid 3-sulfate [boundary] | several | - | - | - Closed in the default model.
EX_tdca3s[e]_REV: EX_tdca3s(e) (reversible) | Taurodeoxycholic acid 3-sulfate [boundary] => Taurodeoxycholic acid 3-sulfate [extracellular] | several | - | - | -
EX_tdca3s[e]: EX_tdca3s(e) | Taurodeoxycholic acid 3-sulfate [extracellular] => Taurodeoxycholic acid 3-sulfate [boundary] | several | - | - | -
DM_tudca3s[c]: DM_tudca3s(c) | Tauroursodeoxycholic acid 3-sulfate [cytosol] => Tauroursodeoxycholic acid 3-sulfate [boundary] | several | - | - | - Closed in the default model.
EX_tudca3s[e]_REV: EX_tudca3s(e) (reversible) | Tauroursodeoxycholic acid 3-sulfate [boundary] => Tauroursodeoxycholic acid 3-sulfate [extracellular] | several | - | - | -
EX_tudca3s[e]: EX_tudca3s(e) | Tauroursodeoxycholic acid 3-sulfate [extracellular] => Tauroursodeoxycholic acid 3-sulfate [boundary] | several | - | - | -
DM_uchol[c]: DM_uchol(c) | Ursocholic acid; 3alpha,7beta,12alpha-Trihydroxy-5beta-cholan-24-oic acid; 3alpha,7beta,12alpha-Trihydroxy-5beta-cholanic acid; 7beta-Hydroxyisocholic acid; 7-Epicholic acid [cytosol] => Ursocholic acid; 3alpha,7beta,12alpha-Trihydroxy-5beta-cholan-24-oic acid; 3alpha,7beta,12alpha-Trihydroxy-5beta-cholanic acid; 7beta-Hydroxyisocholic acid; 7-Epicholic acid [boundary] | several | - | - | - Closed in the default model.
EX_uchol[e]_REV: EX_uchol(e) (reversible) | Ursocholic acid; 3alpha,7beta,12alpha-Trihydroxy-5beta-cholan-24-oic acid; 3alpha,7beta,12alpha-Trihydroxy-5beta-cholanic acid; 7beta-Hydroxyisocholic acid; 7-Epicholic acid [boundary] => Ursocholic acid; 3alpha,7beta,12alpha-Trihydroxy-5beta-cholan-24-oic acid; 3alpha,7beta,12alpha-Trihydroxy-5beta-cholanic acid; 7beta-Hydroxyisocholic acid; 7-Epicholic acid [extracellular] | several | - | - | -
EX_uchol[e]: EX_uchol(e) | Ursocholic acid; 3alpha,7beta,12alpha-Trihydroxy-5beta-cholan-24-oic acid; 3alpha,7beta,12alpha-Trihydroxy-5beta-cholanic acid; 7beta-Hydroxyisocholic acid; 7-Epicholic acid [extracellular] => Ursocholic acid; 3alpha,7beta,12alpha-Trihydroxy-5beta-cholan-24-oic acid; 3alpha,7beta,12alpha-Trihydroxy-5beta-cholanic acid; 7beta-Hydroxyisocholic acid; 7-Epicholic acid [boundary] | several | - | - | -
DM_udca3s[c]: DM_udca3s(c) | Ursodeoxycholic acid 3-sulfate [cytosol] => Ursodeoxycholic acid 3-sulfate [boundary] | several | - | - | - Closed in the default model.
EX_udca3s[e]_REV: EX_udca3s(e) (reversible) | Ursodeoxycholic acid 3-sulfate [boundary] => Ursodeoxycholic acid 3-sulfate [extracellular] | several | - | - | -
EX_udca3s[e]: EX_udca3s(e) | Ursodeoxycholic acid 3-sulfate [extracellular] => Ursodeoxycholic acid 3-sulfate [boundary] | several | - | - | -
sink_his_L[c]: Sink his L[c] | histidine [cytosol] => histidine [boundary] | several | - | - | - Closed in the default model.
HMR_9038_REV: (reversible) | histidine [boundary] => histidine [extracellular] | several | - | - | -
HMR_9038 | histidine [extracellular] => histidine [boundary] | several | - | - | -
sink_ile_L[c]: Sink ile L[c] | isoleucine [cytosol] => isoleucine [boundary] | several | - | - | - Closed in the default model.
HMR_9039_REV: (reversible) | isoleucine [boundary] => isoleucine [extracellular] | several | - | - | -
HMR_9039 | isoleucine [extracellular] => isoleucine [boundary] | several | - | - | -
sink_leu_L[c]: Sink leu L[c] | leucine [cytosol] => leucine [boundary] | several | - | - | - Closed in the default model.
HMR_9040_REV: (reversible) | leucine [boundary] => leucine [extracellular] | several | - | - | -
HMR_9040 | leucine [extracellular] => leucine [boundary] | several | - | - | -
sink_lys_L[c]: Sink lys L[c] | lysine [cytosol] => lysine [boundary] | several | - | - | - Closed in the default model.
HMR_9041_REV: (reversible) | lysine [boundary] => lysine [extracellular] | several | - | - | -
HMR_9041 | lysine [extracellular] => lysine [boundary] | several | - | - | -
sink_met_L[c]: Sink met L[c] | methionine [cytosol] => methionine [boundary] | several | - | - | - Closed in the default model.
HMR_9042_REV: (reversible) | methionine [boundary] => methionine [extracellular] | several | - | - | -
HMR_9042 | methionine [extracellular] => methionine [boundary] | several | - | - | -
sink_phe_L[c]: Sink phe L[c] | phenylalanine [cytosol] => phenylalanine [boundary] | several | - | - | - Closed in the default model.
HMR_9043_REV: (reversible) | phenylalanine [boundary] => phenylalanine [extracellular] | several | - | - | -
HMR_9043 | phenylalanine [extracellular] => phenylalanine [boundary] | several | - | - | -
sink_thr_L[c]: Sink thr L[c] | threonine [cytosol] => threonine [boundary] | several | - | - | - Closed in the default model.
HMR_9044_REV: (reversible) | threonine [boundary] => threonine [extracellular] | several | - | - | -
HMR_9044 | threonine [extracellular] => threonine [boundary] | several | - | - | -
sink_trp_L[c]: Sink trp L[c] | tryptophan [cytosol] => tryptophan [boundary] | several | - | - | - Closed in the default model.
HMR_9045_REV: (reversible) | tryptophan [boundary] => tryptophan [extracellular] | several | - | - | -
HMR_9045 | tryptophan [extracellular] => tryptophan [boundary] | several | - | - | -
sink_val_L[c]: Sink val L[c] | valine [cytosol] => valine [boundary] | several | - | - | - Closed in the default model.
HMR_9046_REV: (reversible) | valine [boundary] => valine [extracellular] | several | - | - | -
HMR_9046 | valine [extracellular] => valine [boundary] | several | - | - | -
sink_ala_L[c]: Sink ala L[c] | alanine [cytosol] => alanine [boundary] | several | - | - | - Closed in the default model.
HMR_9061_REV: (reversible) | alanine [boundary] => alanine [extracellular] | several | - | - | -
HMR_9061 | alanine [extracellular] => alanine [boundary] | several | - | - | -
sink_arg_L[c]: Sink arg L[c] | arginine [cytosol] => arginine [boundary] | several | - | - | - Closed in the default model.
HMR_9066_REV: (reversible) | arginine [boundary] => arginine [extracellular] | several | - | - | -
HMR_9066 | arginine [extracellular] => arginine [boundary] | several | - | - | -
sink_asn_L[c]: Sink asn L[c] | asparagine [cytosol] => asparagine [boundary] | several | - | - | - Closed in the default model.
HMR_9062_REV: (reversible) | asparagine [boundary] => asparagine [extracellular] | several | - | - | -
HMR_9062 | asparagine [extracellular] => asparagine [boundary] | several | - | - | -
sink_asp_L[c]: Sink asp L[c] | aspartate [cytosol] => aspartate [boundary] | several | - | - | - Closed in the default model.
HMR_9070_REV: (reversible) | aspartate [boundary] => aspartate [extracellular] | several | - | - | -
HMR_9070 | aspartate [extracellular] => aspartate [boundary] | several | - | - | -
sink_cys_L[c]: Sink cys L[c] | cysteine [cytosol] => cysteine [boundary] | several | - | - | - Closed in the default model.
HMR_9065_REV: (reversible) | cysteine [boundary] => cysteine [extracellular] | several | - | - | -
HMR_9065 | cysteine [extracellular] => cysteine [boundary] | several | - | - | -
sink_gln_L[c]: Sink gln L[c] | glutamine [cytosol] => glutamine [boundary] | several | - | - | - Closed in the default model.
HMR_9063_REV: (reversible) | glutamine [boundary] => glutamine [extracellular] | several | - | - | -
HMR_9063 | glutamine [extracellular] => glutamine [boundary] | several | - | - | -
sink_glu_L[c]: Sink glu L[c] | glutamate [cytosol] => glutamate [boundary] | several | - | - | - Closed in the default model.
HMR_9071_REV: (reversible) | glutamate [boundary] => glutamate [extracellular] | several | - | - | -
HMR_9071 | glutamate [extracellular] => glutamate [boundary] | several | - | - | -
sink_pro_L[c]: Sink pro L[c] | proline [cytosol] => proline [boundary] | several | - | - | - Closed in the default model.
HMR_9068_REV: (reversible) | proline [boundary] => proline [extracellular] | several | - | - | -
HMR_9068 | proline [extracellular] => proline [boundary] | several | - | - | -
sink_ser_L[c]: Sink ser L[c] | serine [cytosol] => serine [boundary] | several | - | - | - Closed in the default model.
HMR_9069_REV: (reversible) | serine [boundary] => serine [extracellular] | several | - | - | -
HMR_9069 | serine [extracellular] => serine [boundary] | several | - | - | -
sink_tyr_L[c]: Sink tyr L[c] | tyrosine [cytosol] => tyrosine [boundary] | several | - | - | - Closed in the default model.
HMR_9064_REV: (reversible) | tyrosine [boundary] => tyrosine [extracellular] | several | - | - | -
HMR_9064 | tyrosine [extracellular] => tyrosine [boundary] | several | - | - | -
sink_gly[c]: Sink_gly[c] | glycine [cytosol] => glycine [boundary] | several | - | - | - Closed in the default model.
HMR_9067_REV: (reversible) | glycine [boundary] => glycine [extracellular] | several | - | - | -
HMR_9067 | glycine [extracellular] => glycine [boundary] | several | - | - | -
DM_CE5026[c] | 5-S-glutathionyl-L-dopa [cytosol] => 5-S-glutathionyl-L-dopa [boundary] | several | - | - | - Closed in the default model.
DM_CE5025[c] | 5-S-glutathionyl-dopamine [cytosol] => 5-S-glutathionyl-dopamine [boundary] | several | - | - | - Closed in the default model.
EX_CE5025[e]_REV: Exchange of 5-S-Glutathionyl-Dopamine  (reversible) | 5-S-glutathionyl-dopamine [boundary] => 5-S-glutathionyl-dopamine [extracellular] | several | - | - | -
EX_CE5025[e]: Exchange of 5-S-Glutathionyl-Dopamine | 5-S-glutathionyl-dopamine [extracellular] => 5-S-glutathionyl-dopamine [boundary] | several | - | - | -
DM_CE4888[c] | dopaminochrome [cytosol] => dopaminochrome [boundary] | several | - | - | - Closed in the default model.
DM_4abut[c] | 4-aminobutyrate [cytosol] => 4-aminobutyrate [boundary] | several | - | - | - Closed in the default model.
HMR_9091_REV: (reversible) | 4-aminobutyrate [boundary] => 4-aminobutyrate [extracellular] | several | - | - | -
HMR_9091 | 4-aminobutyrate [extracellular] => 4-aminobutyrate [boundary] | several | - | - | -
DM_dopa[c] | dopamine [cytosol] => dopamine [boundary] | several | - | - | - Closed in the default model.
HMR_9092_REV: (reversible) | dopamine [boundary] => dopamine [extracellular] | several | - | - | -
HMR_9092 | dopamine [extracellular] => dopamine [boundary] | several | - | - | -
DM_srtn[c] | serotonin [cytosol] => serotonin [boundary] | several | - | - | - Closed in the default model.
HMR_9412_REV: (reversible) | serotonin [boundary] => serotonin [extracellular] | several | - | - | -
HMR_9412 | serotonin [extracellular] => serotonin [boundary] | several | - | - | -
DM_adrnl[c] | adrenaline [cytosol] => adrenaline [boundary] | several | - | - | - Closed in the default model.
HMR_9095_REV: (reversible) | adrenaline [boundary] => adrenaline [extracellular] | several | - | - | -
HMR_9095 | adrenaline [extracellular] => adrenaline [boundary] | several | - | - | -
DM_ach[c] | acetylcholine [cytosol] => acetylcholine [boundary] | several | - | - | - Closed in the default model.
HMR_9247_REV: (reversible) | acetylcholine [boundary] => acetylcholine [extracellular] | several | - | - | -
HMR_9247 | acetylcholine [extracellular] => acetylcholine [boundary] | several | - | - | -
DM_hista[c] | histamine [cytosol] => histamine [boundary] | several | - | - | - Closed in the default model.
EX_hista[e]_REV: Exchange of Histamine  (reversible) | histamine [boundary] => histamine [extracellular] | several | - | - | -
EX_hista[e]: Exchange of Histamine | histamine [extracellular] => histamine [boundary] | several | - | - | -
DM_kynate[c] | 4-hydroxy-2-quinolinecarboxylic acid [cytosol] => 4-hydroxy-2-quinolinecarboxylic acid [boundary] | several | - | - | - Closed in the default model.
DM_nrpphr[c] | noradrenaline [cytosol] => noradrenaline [boundary] | several | - | - | - Closed in the default model.
HMR_9093_REV: (reversible) | noradrenaline [boundary] => noradrenaline [extracellular] | several | - | - | -
HMR_9093 | noradrenaline [extracellular] => noradrenaline [boundary] | several | - | - | -
DM_tym[c] | tyramine [cytosol] => tyramine [boundary] | several | - | - | - Closed in the default model.
EX_tym[e]_REV: Exchange of Tyramine (reversible) | tyramine [boundary] => tyramine [extracellular] | several | - | - | -
EX_tym[e]: Exchange of Tyramine | tyramine [extracellular] => tyramine [boundary] | several | - | - | -
DM_Lkynr[c] | kynurenine [cytosol] => kynurenine [boundary] | several | - | - | - Closed in the default model.
EX_Lkynr[e]_REV: Exchange of L-Kynurenine (reversible) | kynurenine [boundary] => kynurenine [extracellular] | several | - | - | -
EX_Lkynr[e]: Exchange of L-Kynurenine | kynurenine [extracellular] => kynurenine [boundary] | several | - | - | -
DM_cbl2[m] | cob(II)alamin [mitochondria] => cob(II)alamin [boundary] | several | - | - | - Closed in the default model.
DM_cbl1[m] | cob(I)alamin [mitochondria] => cob(I)alamin [boundary] | several | - | - | - Closed in the default model.
DM_btn[m] | biotin [mitochondria] => biotin [boundary] | several | - | - | - Closed in the default model.
DM_btn[n] | biotin [nucleus] => biotin [boundary] | several | - | - | - Closed in the default model.
HMR_9047_REV: (reversible) | H2O [boundary] => H2O [extracellular] | several | - | - | -
HMR_9048_REV: (reversible) | O2 [boundary] => O2 [extracellular] | several | - | - | -
HMR_9058_REV: (reversible) | CO2 [boundary] => CO2 [extracellular] | several | - | - | -
HMR_9072_REV: (reversible) | Pi [boundary] => Pi [extracellular] | several | - | - | -
HMR_9073_REV: (reversible) | NH3 [boundary] => NH3 [extracellular] | several | - | - | -
HMR_9077_REV: (reversible) | Na+ [boundary] => Na+ [extracellular] | several | - | - | -
HMR_9079_REV: (reversible) | H+ [boundary] => H+ [extracellular] | several | - | - | -
HMR_9081_REV: (reversible) | K+ [boundary] => K+ [extracellular] | several | - | - | -
HMR_9255_REV: (reversible) | ADP [boundary] => ADP [extracellular] | several | - | - | -
HMR_9262_REV: (reversible) | AMP [boundary] => AMP [extracellular] | several | - | - | -
HMR_9287_REV: (reversible) | CMP [boundary] => CMP [extracellular] | several | - | - | -
HMR_9340_REV: (reversible) | GDP [boundary] => GDP [extracellular] | several | - | - | -
HMR_9352_REV: (reversible) | GTP [boundary] => GTP [extracellular] | several | - | - | -
HMR_9354_REV: (reversible) | H2O2 [boundary] => H2O2 [extracellular] | several | - | - | -
HMR_9376_REV: (reversible) | NAD+ [boundary] => NAD+ [extracellular] | several | - | - | -
HMR_9377_REV: (reversible) | NADP+ [boundary] => NADP+ [extracellular] | several | - | - | -
HMR_9435_REV: (reversible) | UDP [boundary] => UDP [extracellular] | several | - | - | -
EX_atp[e]_REV: Exchange of ATP  (reversible) | ATP [boundary] => ATP [extracellular] | several | - | - | -
EX_fad[e]_REV: Exchange of Flavin Adenine Dinucleotide Oxidized (reversible) | FAD [boundary] => FAD [extracellular] | several | - | - | -
EX_q10[e]_REV: Exchange of Ubiquinone (reversible) | ubiquinone [boundary] => ubiquinone [extracellular] | several | - | - | -
EX_ppi[e]_REV: Exchange of Ppi (reversible) | PPi [boundary] => PPi [extracellular] | several | - | - | -
EX_nh4[e]_REV: Exchange of Ammonia  (reversible) | NH4+ [boundary] => NH4+ [extracellular] | several | - | - | -
r1402No1: Glycogenin Protein Assembly (No1) | 22 alanine [cytosol] + 12 arginine [cytosol] + 12 asparagine [cytosol] + 26 aspartate [cytosol] + 1400 ATP [cytosol] + 6 cysteine [cytosol] + 15 glutamate [cytosol] + 14 glutamine [cytosol] + 18 glycine [cytosol] + 1400 H2O [cytosol] + 9 histidine [cytosol] + 12 isoleucine [cytosol] + 39 leucine [cytosol] + 18 lysine [cytosol] + 8 methionine [cytosol] + 20 phenylalanine [cytosol] + 15 proline [cytosol] + 31 serine [cytosol] + 25 threonine [cytosol] + 7 tryptophan [cytosol] + 13 tyrosine [cytosol] + 28 valine [cytosol] + 0.015179 prot_P46976 [extracellular] => 1050 ADP [cytosol] + 350 AMP [cytosol] + glycogenin [cytosol] + 1050 Pi [cytosol] + 350 PPi [cytosol] | several | - | GYG1 | -
ACER12rNo1: Alkaline Ceramidase 1 (Acer1) Or Alkaline Ceramidase 3 (Acer3) (No1) | H2O [endoplasmic reticulum] + dihydroceramide pool [endoplasmic reticulum] + 1.6614e-07 prot_Q9NUN7 [extracellular] => sphinganine [endoplasmic reticulum] + R Total [endoplasmic reticulum] | several | - | ACER3 | -
ACER21gNo1: Alkaline Ceramidase 2 (Acer2) Or Alkaline Ceramidase 3 (Acer3) (No1) | ceramide pool [Golgi apparatus] + H2O [Golgi apparatus] + 1.6614e-07 prot_Q9NUN7 [extracellular] => sphingosine [Golgi apparatus] + R Total [Golgi apparatus] | several | - | ACER3 | -
HMR_7108 | benzo[a]pyrene [extracellular] => benzo[a]pyrene [boundary] | several | - | - | -
HMR_7108_REV: (reversible) | benzo[a]pyrene [boundary] => benzo[a]pyrene [extracellular] | several | - | - | -
HMR_7110 | naphthalene [extracellular] => naphthalene [boundary] | several | - | - | -
HMR_7110_REV: (reversible) | naphthalene [boundary] => naphthalene [extracellular] | several | - | - | -
HMR_7112 | aflatoxin B1 [extracellular] => aflatoxin B1 [boundary] | several | - | - | -
HMR_7112_REV: (reversible) | aflatoxin B1 [boundary] => aflatoxin B1 [extracellular] | several | - | - | -
HMR_7114 | trichloroethene [extracellular] => trichloroethene [boundary] | several | - | - | -
HMR_7114_REV: (reversible) | trichloroethene [boundary] => trichloroethene [extracellular] | several | - | - | -
HMR_7116 | bromobenzene [extracellular] => bromobenzene [boundary] | several | - | - | -
HMR_7116_REV: (reversible) | bromobenzene [boundary] => bromobenzene [extracellular] | several | - | - | -
HMR_7118 | 7,12-dimethylbenz[a]anthracene [extracellular] => 7,12-dimethylbenz[a]anthracene [boundary] | several | - | - | -
HMR_7118_REV: (reversible) | 7,12-dimethylbenz[a]anthracene [boundary] => 7,12-dimethylbenz[a]anthracene [extracellular] | several | - | - | -
HMR_7120 | 4-(n-nitrosomethylamino)-1-(3-pyridyl)-1-butanone [extracellular] => 4-(n-nitrosomethylamino)-1-(3-pyridyl)-1-butanone [boundary] | several | - | - | -
HMR_7120_REV: (reversible) | 4-(n-nitrosomethylamino)-1-(3-pyridyl)-1-butanone [boundary] => 4-(n-nitrosomethylamino)-1-(3-pyridyl)-1-butanone [extracellular] | several | - | - | -
HMR_7122 | 1-nitronaphthalene [extracellular] => 1-nitronaphthalene [boundary] | several | - | - | -
HMR_7122_REV: (reversible) | 1-nitronaphthalene [boundary] => 1-nitronaphthalene [extracellular] | several | - | - | -
HMR_7124 | 1,1-dichloroethylene [extracellular] => 1,1-dichloroethylene [boundary] | several | - | - | -
HMR_7124_REV: (reversible) | 1,1-dichloroethylene [boundary] => 1,1-dichloroethylene [extracellular] | several | - | - | -
HMR_7126 | 1,2-dibromoethane [extracellular] => 1,2-dibromoethane [boundary] | several | - | - | -
HMR_7126_REV: (reversible) | 1,2-dibromoethane [boundary] => 1,2-dibromoethane [extracellular] | several | - | - | -
HMR_9024 | chylomicron [extracellular] => chylomicron [boundary] | several | - | - | -
HMR_9024_REV: (reversible) | chylomicron [boundary] => chylomicron [extracellular] | several | - | - | -
HMR_9808 | propanoate [extracellular] => propanoate [boundary] | several | - | - | -
HMR_9808_REV: (reversible) | propanoate [boundary] => propanoate [extracellular] | several | - | - | -
HMR_9809 | butyrate [extracellular] => butyrate [boundary] | several | - | - | -
HMR_9809_REV: (reversible) | butyrate [boundary] => butyrate [extracellular] | several | - | - | -
HMR_9810 | valeric acid [extracellular] => valeric acid [boundary] | several | - | - | -
HMR_9810_REV: (reversible) | valeric acid [boundary] => valeric acid [extracellular] | several | - | - | -
HMR_9811 | hexanoic acid [extracellular] => hexanoic acid [boundary] | several | - | - | -
HMR_9811_REV: (reversible) | hexanoic acid [boundary] => hexanoic acid [extracellular] | several | - | - | -
HMR_9812 | heptylic acid [extracellular] => heptylic acid [boundary] | several | - | - | -
HMR_9812_REV: (reversible) | heptylic acid [boundary] => heptylic acid [extracellular] | several | - | - | -
HMR_9813 | octanoic acid [extracellular] => octanoic acid [boundary] | several | - | - | -
HMR_9813_REV: (reversible) | octanoic acid [boundary] => octanoic acid [extracellular] | several | - | - | -
HMR_9814 | nonanoic acid [extracellular] => nonanoic acid [boundary] | several | - | - | -
HMR_9814_REV: (reversible) | nonanoic acid [boundary] => nonanoic acid [extracellular] | several | - | - | -
HMR_9815 | decanoic acid [extracellular] => decanoic acid [boundary] | several | - | - | -
HMR_9815_REV: (reversible) | decanoic acid [boundary] => decanoic acid [extracellular] | several | - | - | -
HMR_9816 | undecylic acid [extracellular] => undecylic acid [boundary] | several | - | - | -
HMR_9816_REV: (reversible) | undecylic acid [boundary] => undecylic acid [extracellular] | several | - | - | -
HMR_9033 | NEFA blood pool in [extracellular] => NEFA blood pool in [boundary] | several | - | - | -
HMR_9033_REV: (reversible) | NEFA blood pool in [boundary] => NEFA blood pool in [extracellular] | several | - | - | -
HMR_9034 | glucose [extracellular] => glucose [boundary] | several | - | - | -
HMR_9034_REV: (reversible) | glucose [boundary] => glucose [extracellular] | several | - | - | -
HMR_9036 | linolenate [extracellular] => linolenate [boundary] | several | - | - | -
HMR_9036_REV: (reversible) | linolenate [boundary] => linolenate [extracellular] | several | - | - | -
HMR_9037 | phytanic acid [extracellular] => phytanic acid [boundary] | several | - | - | -
HMR_9037_REV: (reversible) | phytanic acid [boundary] => phytanic acid [extracellular] | several | - | - | -